Plant polysaccharide degradation in Prevotella copri CB7, DSM 18205
Subsystem of AGORA 1.03 Prevotella copri CB7, DSM 18205, a genome-scale metabolic model of Prevotella copri CB7, DSM 18205. It holds 7 reactions and 14 genes.

- Arabinotriose + 2 Water -> 3 L-arabinose in the extracellular space. arabinotriose arabinosidase, encoded by 537011.5.peg.1325 or 537011.5.peg.1606 or 537011.5.peg.1881 or 537011.5.peg.2551 or 537011.5.peg.3173 or 537011.5.peg.3667 or 537011.5.peg.4208 or 537011.5.peg.4634.
- Water + mannotriose (beta-1,4) <-> D-Galactose + Melibiose in the cytosol. Alpha-galactosidase (EC 3.2.1.22), encoded by 537011.5.peg.2211 and 537011.5.peg.3813.
- Water + Stachyose <-> D-Galactose + Raffinose in the cytosol. a-galactosidase (stachyose), encoded by 537011.5.peg.2211 and 537011.5.peg.3813.
- Water + Raffinose -> D-Galactose + Sucrose in the cytosol. Raffinose galactohydrolase (EC 3.2.1, 3.2.1.22), encoded by 537011.5.peg.2211 and 537011.5.peg.3813.
- Water + Sucrose -> D-Fructose + D-glucose in the cytosol. sucrose hydrolyzing enzyme (EC 2.4.1.10, 2.4.1.4, 2.4.1.9), no gene assigned.
- Water + Raffinose -> D-Fructose + Melibiose in the cytosol. raffinose hydrolyzing enzyme (EC 3.2.1.26), encoded by 537011.5.peg.5184 or 537011.5.peg.5189 or 537011.5.peg.528 or 537011.5.peg.533.
- Water + Melibiose -> D-Galactose + D-glucose in the cytosol. a-galactosidase (melibiose) (EC 3.2.1.22), encoded by 537011.5.peg.2211 and 537011.5.peg.3813.